One subsystem of AGORA2 Lactobacillus oris F0423, a genome-scale metabolic model of Lactobacillus oris F0423, version 2.01: 3 reactions and 6 genes.
Reactions are grouped by the subsystem they have in other AGORA2 strains.

1. L Citrulline N5 carbamoyldihydrolase
   L-citrulline + Water + 2 proton <-> Carbon dioxide + Ammonium + Ornithine  (cytoplasm)
   Genes: g.28499.CDS.503 or g.28499.CDS.835 or g.28499.CDS.16

2. Ornithine Decarboxylase, EC 4.1.1.17
   proton + Ornithine -> Carbon dioxide + Putrescine  (cytoplasm)
   Genes: g.28499.CDS.1458 or g.28499.CDS.1744 or g.28499.CDS.46

3. L-Glutamate 5-Semialdehyde Dehydratase (Spontaneous)
   L-Glutamate 5-semialdehyde -> 1-Pyrroline-5-carboxylate + Water + proton  (cytoplasm)

Subsystem: Urea cycle